Leukotriene metabolism in Homo sapiens (part 4 of 6)
Subsystem of ecModel_batch (SysBioChalmers/EnzymeConstrained_humanModels), a genome-scale metabolic model of Homo sapiens. It holds 1025 reactions and 120 genes.

538. (No15) (HMR_1088No15)
   pmet_HMR_1088 [cytosol] + 6.4901e-05 prot_Q9H7X0 [extracellular] => acetyl-CoA [cytosol] + leukotriene E4 [cytosol]
   Genes: NAA60

539. (No16) (HMR_1088No16)
   pmet_HMR_1088 [cytosol] + 9.4162e-06 prot_Q92604 [extracellular] => acetyl-CoA [cytosol] + leukotriene E4 [cytosol]
   Genes: LPGAT1

540. (No17) (HMR_1088No17)
   pmet_HMR_1088 [cytosol] + 9.4162e-06 prot_Q96N66 [extracellular] => acetyl-CoA [cytosol] + leukotriene E4 [cytosol]
   Genes: MBOAT7

541. (No18) (HMR_1088No18)
   pmet_HMR_1088 [cytosol] + 9.4162e-06 prot_Q9H0A0 [extracellular] => acetyl-CoA [cytosol] + leukotriene E4 [cytosol]
   Genes: NAT10

542. (No19) (HMR_1088No19)
   pmet_HMR_1088 [cytosol] + 9.4162e-06 prot_Q9NPG8 [extracellular] => acetyl-CoA [cytosol] + leukotriene E4 [cytosol]
   Genes: ZDHHC4

543. (No20) (HMR_1088No20)
   pmet_HMR_1088 [cytosol] + 9.4162e-06 prot_Q5FWF5 [extracellular] => acetyl-CoA [cytosol] + leukotriene E4 [cytosol]
   Genes: ESCO1

544. (No21) (HMR_1088No21)
   pmet_HMR_1088 [cytosol] + 9.4162e-06 prot_Q6ZWT7 [extracellular] => acetyl-CoA [cytosol] + leukotriene E4 [cytosol]
   Genes: MBOAT2

545. (No22) (HMR_1088No22)
   pmet_HMR_1088 [cytosol] + 9.4162e-06 prot_Q9Y234 [extracellular] => acetyl-CoA [cytosol] + leukotriene E4 [cytosol]
   Genes: LIPT1

546. (No23) (HMR_1088No23)
   pmet_HMR_1088 [cytosol] + 0.00038389 prot_Q8NF37 [extracellular] => acetyl-CoA [cytosol] + leukotriene E4 [cytosol]
   Genes: LPCAT1

547. (No24) (HMR_1088No24)
   pmet_HMR_1088 [cytosol] + 9.4162e-06 prot_Q9NXF8 [extracellular] => acetyl-CoA [cytosol] + leukotriene E4 [cytosol]
   Genes: ZDHHC7

548. (No25) (HMR_1088No25)
   pmet_HMR_1088 [cytosol] + 9.4162e-06 prot_Q9C0B5 [extracellular] => acetyl-CoA [cytosol] + leukotriene E4 [cytosol]
   Genes: ZDHHC5

549. (No26) (HMR_1088No26)
   pmet_HMR_1088 [cytosol] + 9.4162e-06 prot_Q8WTX9 [extracellular] => acetyl-CoA [cytosol] + leukotriene E4 [cytosol]
   Genes: ZDHHC1

550. (No27) (HMR_1088No27)
   pmet_HMR_1088 [cytosol] + 9.4162e-06 prot_Q96GR4 [extracellular] => acetyl-CoA [cytosol] + leukotriene E4 [cytosol]
   Genes: ZDHHC12

551. (No28) (HMR_1088No28)
   pmet_HMR_1088 [cytosol] + 9.4162e-06 prot_Q9NYG2 [extracellular] => acetyl-CoA [cytosol] + leukotriene E4 [cytosol]
   Genes: ZDHHC3

552. (No29) (HMR_1088No29)
   pmet_HMR_1088 [cytosol] + 9.4162e-06 prot_Q969W1 [extracellular] => acetyl-CoA [cytosol] + leukotriene E4 [cytosol]
   Genes: ZDHHC16

553. (No30) (HMR_1088No30)
   pmet_HMR_1088 [cytosol] + 9.4162e-06 prot_Q56NI9 [extracellular] => acetyl-CoA [cytosol] + leukotriene E4 [cytosol]
   Genes: ESCO2

554. (No31) (HMR_1088No31)
   pmet_HMR_1088 [cytosol] + 9.4162e-06 prot_Q6UWP7 [extracellular] => acetyl-CoA [cytosol] + leukotriene E4 [cytosol]
   Genes: LCLAT1

555. (No32) (HMR_1088No32)
   pmet_HMR_1088 [cytosol] + 0.0015432 prot_P61599 [extracellular] => acetyl-CoA [cytosol] + leukotriene E4 [cytosol]
   Genes: NAA20

556. (No33) (HMR_1088No33)
   pmet_HMR_1088 [cytosol] + 9.4162e-06 prot_Q6UX98 [extracellular] => acetyl-CoA [cytosol] + leukotriene E4 [cytosol]
   Genes: ZDHHC24

557. (No34) (HMR_1088No34)
   pmet_HMR_1088 [cytosol] + 9.4162e-06 prot_Q8IZN3 [extracellular] => acetyl-CoA [cytosol] + leukotriene E4 [cytosol]
   Genes: ZDHHC14

558. (No35) (HMR_1088No35)
   pmet_HMR_1088 [cytosol] + 9.4162e-06 prot_Q8IVQ6 [extracellular] => acetyl-CoA [cytosol] + leukotriene E4 [cytosol]
   Genes: ZDHHC21

559. (No36) (HMR_1088No36)
   pmet_HMR_1088 [cytosol] + 0.00038389 prot_Q643R3 [extracellular] => acetyl-CoA [cytosol] + leukotriene E4 [cytosol]
   Genes: LPCAT4

560. (No37) (HMR_1088No37)
   pmet_HMR_1088 [cytosol] + 9.4162e-06 prot_Q8IUH4 [extracellular] => acetyl-CoA [cytosol] + leukotriene E4 [cytosol]
   Genes: ZDHHC13

561. (No38) (HMR_1088No38)
   pmet_HMR_1088 [cytosol] + 9.4162e-06 prot_Q5W0Z9 [extracellular] => acetyl-CoA [cytosol] + leukotriene E4 [cytosol]
   Genes: ZDHHC20

562. (No39) (HMR_1088No39)
   pmet_HMR_1088 [cytosol] + 9.4162e-06 prot_Q8IYP9 [extracellular] => acetyl-CoA [cytosol] + leukotriene E4 [cytosol]
   Genes: ZDHHC23

563. (No40) (HMR_1088No40)
   pmet_HMR_1088 [cytosol] + 9.4162e-06 prot_Q8IUH5 [extracellular] => acetyl-CoA [cytosol] + leukotriene E4 [cytosol]
   Genes: ZDHHC17

564. (No41) (HMR_1088No41)
   pmet_HMR_1088 [cytosol] + 9.4162e-06 prot_Q9Y397 [extracellular] => acetyl-CoA [cytosol] + leukotriene E4 [cytosol]
   Genes: ZDHHC9

565. (No42) (HMR_1088No42)
   pmet_HMR_1088 [cytosol] + 9.4162e-06 prot_Q9H8X9 [extracellular] => acetyl-CoA [cytosol] + leukotriene E4 [cytosol]
   Genes: ZDHHC11

566. (No43) (HMR_1088No43)
   pmet_HMR_1088 [cytosol] + 9.4162e-06 prot_Q9NUE0 [extracellular] => acetyl-CoA [cytosol] + leukotriene E4 [cytosol]
   Genes: ZDHHC18

567. (No44) (HMR_1088No44)
   pmet_HMR_1088 [cytosol] + 9.4162e-06 prot_Q93015 [extracellular] => acetyl-CoA [cytosol] + leukotriene E4 [cytosol]
   Genes: NAA80

568. (arm) (arm_HMR_1091)
   CoA + H+ + N-acetyl-LTE4 => pmet_HMR_1091  (nucleus)
   Genes: ZDHHC6 or HHAT or NAT14 or SH3GLB1 or ZDHHC8 or NAA10 or PORCN or PLA2G15 or ZDHHC2 or YKT6 or NAT9 or NAA40 or LPCAT3 or NAA50 or NAA60 or LPGAT1 or MBOAT7 or NAT10 or ZDHHC4 or ESCO1 or MBOAT2 or LIPT1 or LPCAT1 or ZDHHC7 or ZDHHC5 or ZDHHC1 or ZDHHC12 or ZDHHC3 or ZDHHC16 or ESCO2 or LCLAT1 or NAA20 or ZDHHC24 or ZDHHC14 or ZDHHC21 or LPCAT4 or ZDHHC13 or ZDHHC20 or ZDHHC23 or ZDHHC17 or ZDHHC9 or ZDHHC11 or ZDHHC18 or NAA80

569. (No1) (HMR_1091No1)
   9.4162e-06 prot_Q9H6R6 [extracellular] + pmet_HMR_1091 [nucleus] => acetyl-CoA [nucleus] + leukotriene E4 [nucleus]
   Genes: ZDHHC6

570. (reversible) (arm) (arm_HMR_1091_REV)
   acetyl-CoA + leukotriene E4 => pmet_HMR_1091_REV  (nucleus)
   Genes: ZDHHC6 or HHAT or NAT14 or SH3GLB1 or ZDHHC8 or NAA10 or PORCN or PLA2G15 or ZDHHC2 or YKT6 or NAT9 or NAA40 or LPCAT3 or NAA50 or NAA60 or LPGAT1 or MBOAT7 or NAT10 or ZDHHC4 or ESCO1 or MBOAT2 or LIPT1 or LPCAT1 or ZDHHC7 or ZDHHC5 or ZDHHC1 or ZDHHC12 or ZDHHC3 or ZDHHC16 or ESCO2 or LCLAT1 or NAA20 or ZDHHC24 or ZDHHC14 or ZDHHC21 or LPCAT4 or ZDHHC13 or ZDHHC20 or ZDHHC23 or ZDHHC17 or ZDHHC9 or ZDHHC11 or ZDHHC18 or NAA80

571. (reversible) (No1) (HMR_1091_REVNo1)
   7.215e-06 prot_Q9H6R6 [extracellular] + pmet_HMR_1091_REV [nucleus] => CoA [nucleus] + H+ [nucleus] + N-acetyl-LTE4 [nucleus]
   Genes: ZDHHC6

572. (reversible) (No2) (HMR_1091_REVNo2)
   7.215e-06 prot_Q5VTY9 [extracellular] + pmet_HMR_1091_REV [nucleus] => CoA [nucleus] + H+ [nucleus] + N-acetyl-LTE4 [nucleus]
   Genes: HHAT

573. (reversible) (No3) (HMR_1091_REVNo3)
   7.215e-06 prot_Q8WUY8 [extracellular] + pmet_HMR_1091_REV [nucleus] => CoA [nucleus] + H+ [nucleus] + N-acetyl-LTE4 [nucleus]
   Genes: NAT14

574. (reversible) (No4) (HMR_1091_REVNo4)
   7.215e-06 prot_Q9Y371 [extracellular] + pmet_HMR_1091_REV [nucleus] => CoA [nucleus] + H+ [nucleus] + N-acetyl-LTE4 [nucleus]
   Genes: SH3GLB1

575. (reversible) (No5) (HMR_1091_REVNo5)
   7.215e-06 prot_Q9ULC8 [extracellular] + pmet_HMR_1091_REV [nucleus] => CoA [nucleus] + H+ [nucleus] + N-acetyl-LTE4 [nucleus]
   Genes: ZDHHC8

576. (reversible) (No6) (HMR_1091_REVNo6)
   9.2593e-05 prot_P41227 [extracellular] + pmet_HMR_1091_REV [nucleus] => CoA [nucleus] + H+ [nucleus] + N-acetyl-LTE4 [nucleus]
   Genes: NAA10

577. (reversible) (No7) (HMR_1091_REVNo7)
   7.215e-06 prot_Q9H237 [extracellular] + pmet_HMR_1091_REV [nucleus] => CoA [nucleus] + H+ [nucleus] + N-acetyl-LTE4 [nucleus]
   Genes: PORCN

578. (reversible) (No8) (HMR_1091_REVNo8)
   7.215e-06 prot_Q8NCC3 [extracellular] + pmet_HMR_1091_REV [nucleus] => CoA [nucleus] + H+ [nucleus] + N-acetyl-LTE4 [nucleus]
   Genes: PLA2G15

579. (reversible) (No9) (HMR_1091_REVNo9)
   7.215e-06 prot_Q9UIJ5 [extracellular] + pmet_HMR_1091_REV [nucleus] => CoA [nucleus] + H+ [nucleus] + N-acetyl-LTE4 [nucleus]
   Genes: ZDHHC2

580. (reversible) (No10) (HMR_1091_REVNo10)
   7.215e-06 prot_O15498 [extracellular] + pmet_HMR_1091_REV [nucleus] => CoA [nucleus] + H+ [nucleus] + N-acetyl-LTE4 [nucleus]
   Genes: YKT6

581. (reversible) (No11) (HMR_1091_REVNo11)
   7.215e-06 prot_Q9BTE0 [extracellular] + pmet_HMR_1091_REV [nucleus] => CoA [nucleus] + H+ [nucleus] + N-acetyl-LTE4 [nucleus]
   Genes: NAT9

582. (reversible) (No12) (HMR_1091_REVNo12)
   7.215e-06 prot_Q86UY6 [extracellular] + pmet_HMR_1091_REV [nucleus] => CoA [nucleus] + H+ [nucleus] + N-acetyl-LTE4 [nucleus]
   Genes: NAA40

583. (reversible) (No13) (HMR_1091_REVNo13)
   0.00038389 prot_Q6P1A2 [extracellular] + pmet_HMR_1091_REV [nucleus] => CoA [nucleus] + H+ [nucleus] + N-acetyl-LTE4 [nucleus]
   Genes: LPCAT3

584. (reversible) (No14) (HMR_1091_REVNo14)
   0.0015432 prot_Q9GZZ1 [extracellular] + pmet_HMR_1091_REV [nucleus] => CoA [nucleus] + H+ [nucleus] + N-acetyl-LTE4 [nucleus]
   Genes: NAA50

585. (reversible) (No15) (HMR_1091_REVNo15)
   7.215e-06 prot_Q9H7X0 [extracellular] + pmet_HMR_1091_REV [nucleus] => CoA [nucleus] + H+ [nucleus] + N-acetyl-LTE4 [nucleus]
   Genes: NAA60

586. (reversible) (No16) (HMR_1091_REVNo16)
   7.215e-06 prot_Q92604 [extracellular] + pmet_HMR_1091_REV [nucleus] => CoA [nucleus] + H+ [nucleus] + N-acetyl-LTE4 [nucleus]
   Genes: LPGAT1

587. (reversible) (No17) (HMR_1091_REVNo17)
   7.215e-06 prot_Q96N66 [extracellular] + pmet_HMR_1091_REV [nucleus] => CoA [nucleus] + H+ [nucleus] + N-acetyl-LTE4 [nucleus]
   Genes: MBOAT7

588. (reversible) (No18) (HMR_1091_REVNo18)
   7.215e-06 prot_Q9H0A0 [extracellular] + pmet_HMR_1091_REV [nucleus] => CoA [nucleus] + H+ [nucleus] + N-acetyl-LTE4 [nucleus]
   Genes: NAT10

589. (reversible) (No19) (HMR_1091_REVNo19)
   7.215e-06 prot_Q9NPG8 [extracellular] + pmet_HMR_1091_REV [nucleus] => CoA [nucleus] + H+ [nucleus] + N-acetyl-LTE4 [nucleus]
   Genes: ZDHHC4

590. (reversible) (No20) (HMR_1091_REVNo20)
   7.215e-06 prot_Q5FWF5 [extracellular] + pmet_HMR_1091_REV [nucleus] => CoA [nucleus] + H+ [nucleus] + N-acetyl-LTE4 [nucleus]
   Genes: ESCO1

591. (reversible) (No21) (HMR_1091_REVNo21)
   7.215e-06 prot_Q6ZWT7 [extracellular] + pmet_HMR_1091_REV [nucleus] => CoA [nucleus] + H+ [nucleus] + N-acetyl-LTE4 [nucleus]
   Genes: MBOAT2

592. (reversible) (No22) (HMR_1091_REVNo22)
   7.215e-06 prot_Q9Y234 [extracellular] + pmet_HMR_1091_REV [nucleus] => CoA [nucleus] + H+ [nucleus] + N-acetyl-LTE4 [nucleus]
   Genes: LIPT1

593. (reversible) (No23) (HMR_1091_REVNo23)
   0.00038389 prot_Q8NF37 [extracellular] + pmet_HMR_1091_REV [nucleus] => CoA [nucleus] + H+ [nucleus] + N-acetyl-LTE4 [nucleus]
   Genes: LPCAT1

594. (reversible) (No24) (HMR_1091_REVNo24)
   7.215e-06 prot_Q9NXF8 [extracellular] + pmet_HMR_1091_REV [nucleus] => CoA [nucleus] + H+ [nucleus] + N-acetyl-LTE4 [nucleus]
   Genes: ZDHHC7

595. (reversible) (No25) (HMR_1091_REVNo25)
   7.215e-06 prot_Q9C0B5 [extracellular] + pmet_HMR_1091_REV [nucleus] => CoA [nucleus] + H+ [nucleus] + N-acetyl-LTE4 [nucleus]
   Genes: ZDHHC5

596. (reversible) (No26) (HMR_1091_REVNo26)
   7.215e-06 prot_Q8WTX9 [extracellular] + pmet_HMR_1091_REV [nucleus] => CoA [nucleus] + H+ [nucleus] + N-acetyl-LTE4 [nucleus]
   Genes: ZDHHC1

597. (reversible) (No27) (HMR_1091_REVNo27)
   7.215e-06 prot_Q96GR4 [extracellular] + pmet_HMR_1091_REV [nucleus] => CoA [nucleus] + H+ [nucleus] + N-acetyl-LTE4 [nucleus]
   Genes: ZDHHC12

598. (reversible) (No28) (HMR_1091_REVNo28)
   7.215e-06 prot_Q9NYG2 [extracellular] + pmet_HMR_1091_REV [nucleus] => CoA [nucleus] + H+ [nucleus] + N-acetyl-LTE4 [nucleus]
   Genes: ZDHHC3

599. (reversible) (No29) (HMR_1091_REVNo29)
   7.215e-06 prot_Q969W1 [extracellular] + pmet_HMR_1091_REV [nucleus] => CoA [nucleus] + H+ [nucleus] + N-acetyl-LTE4 [nucleus]
   Genes: ZDHHC16

600. (reversible) (No30) (HMR_1091_REVNo30)
   7.215e-06 prot_Q56NI9 [extracellular] + pmet_HMR_1091_REV [nucleus] => CoA [nucleus] + H+ [nucleus] + N-acetyl-LTE4 [nucleus]
   Genes: ESCO2

601. (reversible) (No31) (HMR_1091_REVNo31)
   7.215e-06 prot_Q6UWP7 [extracellular] + pmet_HMR_1091_REV [nucleus] => CoA [nucleus] + H+ [nucleus] + N-acetyl-LTE4 [nucleus]
   Genes: LCLAT1

602. (reversible) (No32) (HMR_1091_REVNo32)
   0.0015432 prot_P61599 [extracellular] + pmet_HMR_1091_REV [nucleus] => CoA [nucleus] + H+ [nucleus] + N-acetyl-LTE4 [nucleus]
   Genes: NAA20

603. (reversible) (No33) (HMR_1091_REVNo33)
   7.215e-06 prot_Q6UX98 [extracellular] + pmet_HMR_1091_REV [nucleus] => CoA [nucleus] + H+ [nucleus] + N-acetyl-LTE4 [nucleus]
   Genes: ZDHHC24

604. (reversible) (No34) (HMR_1091_REVNo34)
   7.215e-06 prot_Q8IZN3 [extracellular] + pmet_HMR_1091_REV [nucleus] => CoA [nucleus] + H+ [nucleus] + N-acetyl-LTE4 [nucleus]
   Genes: ZDHHC14

605. (reversible) (No35) (HMR_1091_REVNo35)
   7.215e-06 prot_Q8IVQ6 [extracellular] + pmet_HMR_1091_REV [nucleus] => CoA [nucleus] + H+ [nucleus] + N-acetyl-LTE4 [nucleus]
   Genes: ZDHHC21

606. (reversible) (No36) (HMR_1091_REVNo36)
   0.00038389 prot_Q643R3 [extracellular] + pmet_HMR_1091_REV [nucleus] => CoA [nucleus] + H+ [nucleus] + N-acetyl-LTE4 [nucleus]
   Genes: LPCAT4

607. (reversible) (No37) (HMR_1091_REVNo37)
   7.215e-06 prot_Q8IUH4 [extracellular] + pmet_HMR_1091_REV [nucleus] => CoA [nucleus] + H+ [nucleus] + N-acetyl-LTE4 [nucleus]
   Genes: ZDHHC13

608. (reversible) (No38) (HMR_1091_REVNo38)
   7.215e-06 prot_Q5W0Z9 [extracellular] + pmet_HMR_1091_REV [nucleus] => CoA [nucleus] + H+ [nucleus] + N-acetyl-LTE4 [nucleus]
   Genes: ZDHHC20

609. (reversible) (No39) (HMR_1091_REVNo39)
   7.215e-06 prot_Q8IYP9 [extracellular] + pmet_HMR_1091_REV [nucleus] => CoA [nucleus] + H+ [nucleus] + N-acetyl-LTE4 [nucleus]
   Genes: ZDHHC23

610. (reversible) (No40) (HMR_1091_REVNo40)
   7.215e-06 prot_Q8IUH5 [extracellular] + pmet_HMR_1091_REV [nucleus] => CoA [nucleus] + H+ [nucleus] + N-acetyl-LTE4 [nucleus]
   Genes: ZDHHC17

611. (reversible) (No41) (HMR_1091_REVNo41)
   7.215e-06 prot_Q9Y397 [extracellular] + pmet_HMR_1091_REV [nucleus] => CoA [nucleus] + H+ [nucleus] + N-acetyl-LTE4 [nucleus]
   Genes: ZDHHC9

612. (reversible) (No42) (HMR_1091_REVNo42)
   7.215e-06 prot_Q9H8X9 [extracellular] + pmet_HMR_1091_REV [nucleus] => CoA [nucleus] + H+ [nucleus] + N-acetyl-LTE4 [nucleus]
   Genes: ZDHHC11

613. (reversible) (No43) (HMR_1091_REVNo43)
   7.215e-06 prot_Q9NUE0 [extracellular] + pmet_HMR_1091_REV [nucleus] => CoA [nucleus] + H+ [nucleus] + N-acetyl-LTE4 [nucleus]
   Genes: ZDHHC18

614. (reversible) (No44) (HMR_1091_REVNo44)
   7.215e-06 prot_Q93015 [extracellular] + pmet_HMR_1091_REV [nucleus] => CoA [nucleus] + H+ [nucleus] + N-acetyl-LTE4 [nucleus]
   Genes: NAA80

615. (No2) (HMR_1091No2)
   9.4162e-06 prot_Q5VTY9 [extracellular] + pmet_HMR_1091 [nucleus] => acetyl-CoA [nucleus] + leukotriene E4 [nucleus]
   Genes: HHAT

616. (No3) (HMR_1091No3)
   9.4162e-06 prot_Q8WUY8 [extracellular] + pmet_HMR_1091 [nucleus] => acetyl-CoA [nucleus] + leukotriene E4 [nucleus]
   Genes: NAT14

617. (No4) (HMR_1091No4)
   6.4901e-05 prot_Q9Y371 [extracellular] + pmet_HMR_1091 [nucleus] => acetyl-CoA [nucleus] + leukotriene E4 [nucleus]
   Genes: SH3GLB1

618. (No5) (HMR_1091No5)
   9.4162e-06 prot_Q9ULC8 [extracellular] + pmet_HMR_1091 [nucleus] => acetyl-CoA [nucleus] + leukotriene E4 [nucleus]
   Genes: ZDHHC8

619. (No6) (HMR_1091No6)
   9.2593e-05 prot_P41227 [extracellular] + pmet_HMR_1091 [nucleus] => acetyl-CoA [nucleus] + leukotriene E4 [nucleus]
   Genes: NAA10

620. (No7) (HMR_1091No7)
   9.4162e-06 prot_Q9H237 [extracellular] + pmet_HMR_1091 [nucleus] => acetyl-CoA [nucleus] + leukotriene E4 [nucleus]
   Genes: PORCN

621. (No8) (HMR_1091No8)
   9.4162e-06 prot_Q8NCC3 [extracellular] + pmet_HMR_1091 [nucleus] => acetyl-CoA [nucleus] + leukotriene E4 [nucleus]
   Genes: PLA2G15

622. (No9) (HMR_1091No9)
   9.4162e-06 prot_Q9UIJ5 [extracellular] + pmet_HMR_1091 [nucleus] => acetyl-CoA [nucleus] + leukotriene E4 [nucleus]
   Genes: ZDHHC2

623. (No10) (HMR_1091No10)
   9.4162e-06 prot_O15498 [extracellular] + pmet_HMR_1091 [nucleus] => acetyl-CoA [nucleus] + leukotriene E4 [nucleus]
   Genes: YKT6

624. (No11) (HMR_1091No11)
   9.4162e-06 prot_Q9BTE0 [extracellular] + pmet_HMR_1091 [nucleus] => acetyl-CoA [nucleus] + leukotriene E4 [nucleus]
   Genes: NAT9

625. (No12) (HMR_1091No12)
   9.4162e-06 prot_Q86UY6 [extracellular] + pmet_HMR_1091 [nucleus] => acetyl-CoA [nucleus] + leukotriene E4 [nucleus]
   Genes: NAA40

626. (No13) (HMR_1091No13)
   0.00038389 prot_Q6P1A2 [extracellular] + pmet_HMR_1091 [nucleus] => acetyl-CoA [nucleus] + leukotriene E4 [nucleus]
   Genes: LPCAT3

627. (No14) (HMR_1091No14)
   0.0015432 prot_Q9GZZ1 [extracellular] + pmet_HMR_1091 [nucleus] => acetyl-CoA [nucleus] + leukotriene E4 [nucleus]
   Genes: NAA50

628. (No15) (HMR_1091No15)
   6.4901e-05 prot_Q9H7X0 [extracellular] + pmet_HMR_1091 [nucleus] => acetyl-CoA [nucleus] + leukotriene E4 [nucleus]
   Genes: NAA60

629. (No16) (HMR_1091No16)
   9.4162e-06 prot_Q92604 [extracellular] + pmet_HMR_1091 [nucleus] => acetyl-CoA [nucleus] + leukotriene E4 [nucleus]
   Genes: LPGAT1

630. (No17) (HMR_1091No17)
   9.4162e-06 prot_Q96N66 [extracellular] + pmet_HMR_1091 [nucleus] => acetyl-CoA [nucleus] + leukotriene E4 [nucleus]
   Genes: MBOAT7

631. (No18) (HMR_1091No18)
   9.4162e-06 prot_Q9H0A0 [extracellular] + pmet_HMR_1091 [nucleus] => acetyl-CoA [nucleus] + leukotriene E4 [nucleus]
   Genes: NAT10

632. (No19) (HMR_1091No19)
   9.4162e-06 prot_Q9NPG8 [extracellular] + pmet_HMR_1091 [nucleus] => acetyl-CoA [nucleus] + leukotriene E4 [nucleus]
   Genes: ZDHHC4

633. (No20) (HMR_1091No20)
   9.4162e-06 prot_Q5FWF5 [extracellular] + pmet_HMR_1091 [nucleus] => acetyl-CoA [nucleus] + leukotriene E4 [nucleus]
   Genes: ESCO1

634. (No21) (HMR_1091No21)
   9.4162e-06 prot_Q6ZWT7 [extracellular] + pmet_HMR_1091 [nucleus] => acetyl-CoA [nucleus] + leukotriene E4 [nucleus]
   Genes: MBOAT2

635. (No22) (HMR_1091No22)
   9.4162e-06 prot_Q9Y234 [extracellular] + pmet_HMR_1091 [nucleus] => acetyl-CoA [nucleus] + leukotriene E4 [nucleus]
   Genes: LIPT1

636. (No23) (HMR_1091No23)
   0.00038389 prot_Q8NF37 [extracellular] + pmet_HMR_1091 [nucleus] => acetyl-CoA [nucleus] + leukotriene E4 [nucleus]
   Genes: LPCAT1

637. (No24) (HMR_1091No24)
   9.4162e-06 prot_Q9NXF8 [extracellular] + pmet_HMR_1091 [nucleus] => acetyl-CoA [nucleus] + leukotriene E4 [nucleus]
   Genes: ZDHHC7

638. (No25) (HMR_1091No25)
   9.4162e-06 prot_Q9C0B5 [extracellular] + pmet_HMR_1091 [nucleus] => acetyl-CoA [nucleus] + leukotriene E4 [nucleus]
   Genes: ZDHHC5

639. (No26) (HMR_1091No26)
   9.4162e-06 prot_Q8WTX9 [extracellular] + pmet_HMR_1091 [nucleus] => acetyl-CoA [nucleus] + leukotriene E4 [nucleus]
   Genes: ZDHHC1

640. (No27) (HMR_1091No27)
   9.4162e-06 prot_Q96GR4 [extracellular] + pmet_HMR_1091 [nucleus] => acetyl-CoA [nucleus] + leukotriene E4 [nucleus]
   Genes: ZDHHC12

641. (No28) (HMR_1091No28)
   9.4162e-06 prot_Q9NYG2 [extracellular] + pmet_HMR_1091 [nucleus] => acetyl-CoA [nucleus] + leukotriene E4 [nucleus]
   Genes: ZDHHC3

642. (No29) (HMR_1091No29)
   9.4162e-06 prot_Q969W1 [extracellular] + pmet_HMR_1091 [nucleus] => acetyl-CoA [nucleus] + leukotriene E4 [nucleus]
   Genes: ZDHHC16

643. (No30) (HMR_1091No30)
   9.4162e-06 prot_Q56NI9 [extracellular] + pmet_HMR_1091 [nucleus] => acetyl-CoA [nucleus] + leukotriene E4 [nucleus]
   Genes: ESCO2

644. (No31) (HMR_1091No31)
   9.4162e-06 prot_Q6UWP7 [extracellular] + pmet_HMR_1091 [nucleus] => acetyl-CoA [nucleus] + leukotriene E4 [nucleus]
   Genes: LCLAT1

645. (No32) (HMR_1091No32)
   0.0015432 prot_P61599 [extracellular] + pmet_HMR_1091 [nucleus] => acetyl-CoA [nucleus] + leukotriene E4 [nucleus]
   Genes: NAA20

646. (No33) (HMR_1091No33)
   9.4162e-06 prot_Q6UX98 [extracellular] + pmet_HMR_1091 [nucleus] => acetyl-CoA [nucleus] + leukotriene E4 [nucleus]
   Genes: ZDHHC24

647. (No34) (HMR_1091No34)
   9.4162e-06 prot_Q8IZN3 [extracellular] + pmet_HMR_1091 [nucleus] => acetyl-CoA [nucleus] + leukotriene E4 [nucleus]
   Genes: ZDHHC14

648. (No35) (HMR_1091No35)
   9.4162e-06 prot_Q8IVQ6 [extracellular] + pmet_HMR_1091 [nucleus] => acetyl-CoA [nucleus] + leukotriene E4 [nucleus]
   Genes: ZDHHC21

649. (No36) (HMR_1091No36)
   0.00038389 prot_Q643R3 [extracellular] + pmet_HMR_1091 [nucleus] => acetyl-CoA [nucleus] + leukotriene E4 [nucleus]
   Genes: LPCAT4

650. (No37) (HMR_1091No37)
   9.4162e-06 prot_Q8IUH4 [extracellular] + pmet_HMR_1091 [nucleus] => acetyl-CoA [nucleus] + leukotriene E4 [nucleus]
   Genes: ZDHHC13

651. (No38) (HMR_1091No38)
   9.4162e-06 prot_Q5W0Z9 [extracellular] + pmet_HMR_1091 [nucleus] => acetyl-CoA [nucleus] + leukotriene E4 [nucleus]
   Genes: ZDHHC20

652. (No39) (HMR_1091No39)
   9.4162e-06 prot_Q8IYP9 [extracellular] + pmet_HMR_1091 [nucleus] => acetyl-CoA [nucleus] + leukotriene E4 [nucleus]
   Genes: ZDHHC23

653. (No40) (HMR_1091No40)
   9.4162e-06 prot_Q8IUH5 [extracellular] + pmet_HMR_1091 [nucleus] => acetyl-CoA [nucleus] + leukotriene E4 [nucleus]
   Genes: ZDHHC17

654. (No41) (HMR_1091No41)
   9.4162e-06 prot_Q9Y397 [extracellular] + pmet_HMR_1091 [nucleus] => acetyl-CoA [nucleus] + leukotriene E4 [nucleus]
   Genes: ZDHHC9

655. (No42) (HMR_1091No42)
   9.4162e-06 prot_Q9H8X9 [extracellular] + pmet_HMR_1091 [nucleus] => acetyl-CoA [nucleus] + leukotriene E4 [nucleus]
   Genes: ZDHHC11

656. (No43) (HMR_1091No43)
   9.4162e-06 prot_Q9NUE0 [extracellular] + pmet_HMR_1091 [nucleus] => acetyl-CoA [nucleus] + leukotriene E4 [nucleus]
   Genes: ZDHHC18

657. (No44) (HMR_1091No44)
   9.4162e-06 prot_Q93015 [extracellular] + pmet_HMR_1091 [nucleus] => acetyl-CoA [nucleus] + leukotriene E4 [nucleus]
   Genes: NAA80

658. (arm) (arm_HMR_1098)
   13,14-dihydro-15-oxo-lipoxin A4 + NADP+ => pmet_HMR_1098  (cytosol)
   Genes: HSD17B14 or HSD3B7 or DHRS2 or HTATIP2 or RDH10 or CBR4 or CTBP1 or RDH13 or BDH2 or HSD11B1L or WWOX or AKR1C1 or ADH5 or AKR1B10 or HSD17B11 or HSD17B8 or RDH14

659. (No1) (HMR_1098No1)
   1.1067e-06 prot_Q9BPX1 [extracellular] + pmet_HMR_1098 [cytosol] => 15-oxo-lipoxin A4 [cytosol] + H+ [cytosol] + NADPH [cytosol]
   Genes: HSD17B14

660. (reversible) (arm) (arm_HMR_1098_REV)
   15-oxo-lipoxin A4 + H+ + NADPH => pmet_HMR_1098_REV  (cytosol)
   Genes: HSD17B14 or HSD3B7 or DHRS2 or HTATIP2 or RDH10 or CBR4 or CTBP1 or RDH13 or BDH2 or HSD11B1L or WWOX or AKR1C1 or ADH5 or AKR1B10 or HSD17B11 or HSD17B8 or RDH14

661. (reversible) (No1) (HMR_1098_REVNo1)
   1.5518e-06 prot_Q9BPX1 [extracellular] + pmet_HMR_1098_REV [cytosol] => 13,14-dihydro-15-oxo-lipoxin A4 [cytosol] + NADP+ [cytosol]
   Genes: HSD17B14

662. (reversible) (No2) (HMR_1098_REVNo2)
   0.0015753 prot_Q9H2F3 [extracellular] + pmet_HMR_1098_REV [cytosol] => 13,14-dihydro-15-oxo-lipoxin A4 [cytosol] + NADP+ [cytosol]
   Genes: HSD3B7

663. (reversible) (No3) (HMR_1098_REVNo3)
   1.5518e-06 prot_Q13268 [extracellular] + pmet_HMR_1098_REV [cytosol] => 13,14-dihydro-15-oxo-lipoxin A4 [cytosol] + NADP+ [cytosol]
   Genes: DHRS2

664. (reversible) (No4) (HMR_1098_REVNo4)
   1.5518e-06 prot_Q9BUP3 [extracellular] + pmet_HMR_1098_REV [cytosol] => 13,14-dihydro-15-oxo-lipoxin A4 [cytosol] + NADP+ [cytosol]
   Genes: HTATIP2

665. (reversible) (No5) (HMR_1098_REVNo5)
   0.50505 prot_Q8IZV5 [extracellular] + pmet_HMR_1098_REV [cytosol] => 13,14-dihydro-15-oxo-lipoxin A4 [cytosol] + NADP+ [cytosol]
   Genes: RDH10

666. (reversible) (No6) (HMR_1098_REVNo6)
   1.5518e-06 prot_Q8N4T8 [extracellular] + pmet_HMR_1098_REV [cytosol] => 13,14-dihydro-15-oxo-lipoxin A4 [cytosol] + NADP+ [cytosol]
   Genes: CBR4

667. (reversible) (No7) (HMR_1098_REVNo7)
   1.5518e-06 prot_Q13363 [extracellular] + pmet_HMR_1098_REV [cytosol] => 13,14-dihydro-15-oxo-lipoxin A4 [cytosol] + NADP+ [cytosol]
   Genes: CTBP1

668. (reversible) (No8) (HMR_1098_REVNo8)
   1.5518e-06 prot_Q8NBN7 [extracellular] + pmet_HMR_1098_REV [cytosol] => 13,14-dihydro-15-oxo-lipoxin A4 [cytosol] + NADP+ [cytosol]
   Genes: RDH13

669. (reversible) (No9) (HMR_1098_REVNo9)
   0.00054825 prot_Q9BUT1 [extracellular] + pmet_HMR_1098_REV [cytosol] => 13,14-dihydro-15-oxo-lipoxin A4 [cytosol] + NADP+ [cytosol]
   Genes: BDH2

670. (reversible) (No10) (HMR_1098_REVNo10)
   1.5518e-06 prot_Q7Z5J1 [extracellular] + pmet_HMR_1098_REV [cytosol] => 13,14-dihydro-15-oxo-lipoxin A4 [cytosol] + NADP+ [cytosol]
   Genes: HSD11B1L

671. (reversible) (No11) (HMR_1098_REVNo11)
   1.5518e-06 prot_Q9NZC7 [extracellular] + pmet_HMR_1098_REV [cytosol] => 13,14-dihydro-15-oxo-lipoxin A4 [cytosol] + NADP+ [cytosol]
   Genes: WWOX

672. (reversible) (No12) (HMR_1098_REVNo12)
   0.00019425 prot_Q04828 [extracellular] + pmet_HMR_1098_REV [cytosol] => 13,14-dihydro-15-oxo-lipoxin A4 [cytosol] + NADP+ [cytosol]
   Genes: AKR1C1

673. (reversible) (No13) (HMR_1098_REVNo13)
   5.7774e-08 prot_P11766 [extracellular] + pmet_HMR_1098_REV [cytosol] => 13,14-dihydro-15-oxo-lipoxin A4 [cytosol] + NADP+ [cytosol]
   Genes: ADH5

674. (reversible) (No14) (HMR_1098_REVNo14)
   1.5518e-06 prot_O60218 [extracellular] + pmet_HMR_1098_REV [cytosol] => 13,14-dihydro-15-oxo-lipoxin A4 [cytosol] + NADP+ [cytosol]
   Genes: AKR1B10

675. (reversible) (No15) (HMR_1098_REVNo15)
   4.7893e-05 prot_Q8NBQ5 [extracellular] + pmet_HMR_1098_REV [cytosol] => 13,14-dihydro-15-oxo-lipoxin A4 [cytosol] + NADP+ [cytosol]
   Genes: HSD17B11

676. (reversible) (No16) (HMR_1098_REVNo16)
   4.7893e-05 prot_Q92506 [extracellular] + pmet_HMR_1098_REV [cytosol] => 13,14-dihydro-15-oxo-lipoxin A4 [cytosol] + NADP+ [cytosol]
   Genes: HSD17B8

677. (reversible) (No17) (HMR_1098_REVNo17)
   1.5518e-06 prot_Q9HBH5 [extracellular] + pmet_HMR_1098_REV [cytosol] => 13,14-dihydro-15-oxo-lipoxin A4 [cytosol] + NADP+ [cytosol]
   Genes: RDH14

678. (No2) (HMR_1098No2)
   0.0015753 prot_Q9H2F3 [extracellular] + pmet_HMR_1098 [cytosol] => 15-oxo-lipoxin A4 [cytosol] + H+ [cytosol] + NADPH [cytosol]
   Genes: HSD3B7

679. (No3) (HMR_1098No3)
   1.1067e-06 prot_Q13268 [extracellular] + pmet_HMR_1098 [cytosol] => 15-oxo-lipoxin A4 [cytosol] + H+ [cytosol] + NADPH [cytosol]
   Genes: DHRS2

680. (No4) (HMR_1098No4)
   1.1067e-06 prot_Q9BUP3 [extracellular] + pmet_HMR_1098 [cytosol] => 15-oxo-lipoxin A4 [cytosol] + H+ [cytosol] + NADPH [cytosol]
   Genes: HTATIP2

681. (No5) (HMR_1098No5)
   0.15432 prot_Q8IZV5 [extracellular] + pmet_HMR_1098 [cytosol] => 15-oxo-lipoxin A4 [cytosol] + H+ [cytosol] + NADPH [cytosol]
   Genes: RDH10

682. (No6) (HMR_1098No6)
   1.1067e-06 prot_Q8N4T8 [extracellular] + pmet_HMR_1098 [cytosol] => 15-oxo-lipoxin A4 [cytosol] + H+ [cytosol] + NADPH [cytosol]
   Genes: CBR4

683. (No7) (HMR_1098No7)
   1.1067e-06 prot_Q13363 [extracellular] + pmet_HMR_1098 [cytosol] => 15-oxo-lipoxin A4 [cytosol] + H+ [cytosol] + NADPH [cytosol]
   Genes: CTBP1

684. (No8) (HMR_1098No8)
   1.1067e-06 prot_Q8NBN7 [extracellular] + pmet_HMR_1098 [cytosol] => 15-oxo-lipoxin A4 [cytosol] + H+ [cytosol] + NADPH [cytosol]
   Genes: RDH13

685. (No9) (HMR_1098No9)
   0.00054825 prot_Q9BUT1 [extracellular] + pmet_HMR_1098 [cytosol] => 15-oxo-lipoxin A4 [cytosol] + H+ [cytosol] + NADPH [cytosol]
   Genes: BDH2

686. (No10) (HMR_1098No10)
   1.1067e-06 prot_Q7Z5J1 [extracellular] + pmet_HMR_1098 [cytosol] => 15-oxo-lipoxin A4 [cytosol] + H+ [cytosol] + NADPH [cytosol]
   Genes: HSD11B1L

687. (No11) (HMR_1098No11)
   1.1067e-06 prot_Q9NZC7 [extracellular] + pmet_HMR_1098 [cytosol] => 15-oxo-lipoxin A4 [cytosol] + H+ [cytosol] + NADPH [cytosol]
   Genes: WWOX

688. (No12) (HMR_1098No12)
   0.00018275 prot_Q04828 [extracellular] + pmet_HMR_1098 [cytosol] => 15-oxo-lipoxin A4 [cytosol] + H+ [cytosol] + NADPH [cytosol]
   Genes: AKR1C1

689. (No13) (HMR_1098No13)
   9.812e-07 prot_P11766 [extracellular] + pmet_HMR_1098 [cytosol] => 15-oxo-lipoxin A4 [cytosol] + H+ [cytosol] + NADPH [cytosol]
   Genes: ADH5

690. (No14) (HMR_1098No14)
   1.1067e-06 prot_O60218 [extracellular] + pmet_HMR_1098 [cytosol] => 15-oxo-lipoxin A4 [cytosol] + H+ [cytosol] + NADPH [cytosol]
   Genes: AKR1B10

691. (No15) (HMR_1098No15)
   4.7893e-05 prot_Q8NBQ5 [extracellular] + pmet_HMR_1098 [cytosol] => 15-oxo-lipoxin A4 [cytosol] + H+ [cytosol] + NADPH [cytosol]
   Genes: HSD17B11

692. (No16) (HMR_1098No16)
   4.7893e-05 prot_Q92506 [extracellular] + pmet_HMR_1098 [cytosol] => 15-oxo-lipoxin A4 [cytosol] + H+ [cytosol] + NADPH [cytosol]
   Genes: HSD17B8

693. (No17) (HMR_1098No17)
   1.1067e-06 prot_Q9HBH5 [extracellular] + pmet_HMR_1098 [cytosol] => 15-oxo-lipoxin A4 [cytosol] + H+ [cytosol] + NADPH [cytosol]
   Genes: RDH14

694. (arm) (arm_HMR_1116)
   12-oxo-10,11-dihydro-20-COOH-LTB4 + NADP+ => pmet_HMR_1116  (cytosol)
   Genes: DHRS4 or CBR1 or CBR3

695. (No1) (HMR_1116No1)
   1.1431e-06 prot_Q9BTZ2 [extracellular] + pmet_HMR_1116 [cytosol] => 12-oxo-20-carboxy-LTB4 [cytosol] + H+ [cytosol] + NADPH [cytosol]
   Genes: DHRS4

696. (reversible) (arm) (arm_HMR_1116_REV)
   12-oxo-20-carboxy-LTB4 + H+ + NADPH => pmet_HMR_1116_REV  (cytosol)
   Genes: DHRS4 or CBR1 or CBR3

697. (reversible) (No1) (HMR_1116_REVNo1)
   1.5518e-06 prot_Q9BTZ2 [extracellular] + pmet_HMR_1116_REV [cytosol] => 12-oxo-10,11-dihydro-20-COOH-LTB4 [cytosol] + NADP+ [cytosol]
   Genes: DHRS4

698. (reversible) (No2) (HMR_1116_REVNo2)
   1.5518e-06 prot_P16152 [extracellular] + pmet_HMR_1116_REV [cytosol] => 12-oxo-10,11-dihydro-20-COOH-LTB4 [cytosol] + NADP+ [cytosol]
   Genes: CBR1

699. (reversible) (No3) (HMR_1116_REVNo3)
   1.5518e-06 prot_O75828 [extracellular] + pmet_HMR_1116_REV [cytosol] => 12-oxo-10,11-dihydro-20-COOH-LTB4 [cytosol] + NADP+ [cytosol]
   Genes: CBR3

700. (No2) (HMR_1116No2)
   1.1431e-06 prot_P16152 [extracellular] + pmet_HMR_1116 [cytosol] => 12-oxo-20-carboxy-LTB4 [cytosol] + H+ [cytosol] + NADPH [cytosol]
   Genes: CBR1

701. (No3) (HMR_1116No3)
   1.1431e-06 prot_O75828 [extracellular] + pmet_HMR_1116 [cytosol] => 12-oxo-20-carboxy-LTB4 [cytosol] + H+ [cytosol] + NADPH [cytosol]
   Genes: CBR3

702. (arm) (arm_HMR_1117)
   12-oxo-10,11-dihydro-20-COOH-LTB4 + NADP+ => pmet_HMR_1117  (endoplasmic reticulum)
   Genes: DHRS4 or CBR1 or CBR3

703. (No1) (HMR_1117No1)
   1.1431e-06 prot_Q9BTZ2 [extracellular] + pmet_HMR_1117 [endoplasmic reticulum] => 12-oxo-20-carboxy-LTB4 [endoplasmic reticulum] + H+ [endoplasmic reticulum] + NADPH [endoplasmic reticulum]
   Genes: DHRS4

704. (reversible) (arm) (arm_HMR_1117_REV)
   12-oxo-20-carboxy-LTB4 + H+ + NADPH => pmet_HMR_1117_REV  (endoplasmic reticulum)
   Genes: DHRS4 or CBR1 or CBR3

705. (reversible) (No1) (HMR_1117_REVNo1)
   1.5518e-06 prot_Q9BTZ2 [extracellular] + pmet_HMR_1117_REV [endoplasmic reticulum] => 12-oxo-10,11-dihydro-20-COOH-LTB4 [endoplasmic reticulum] + NADP+ [endoplasmic reticulum]
   Genes: DHRS4

706. (reversible) (No2) (HMR_1117_REVNo2)
   1.5518e-06 prot_P16152 [extracellular] + pmet_HMR_1117_REV [endoplasmic reticulum] => 12-oxo-10,11-dihydro-20-COOH-LTB4 [endoplasmic reticulum] + NADP+ [endoplasmic reticulum]
   Genes: CBR1

707. (reversible) (No3) (HMR_1117_REVNo3)
   1.5518e-06 prot_O75828 [extracellular] + pmet_HMR_1117_REV [endoplasmic reticulum] => 12-oxo-10,11-dihydro-20-COOH-LTB4 [endoplasmic reticulum] + NADP+ [endoplasmic reticulum]
   Genes: CBR3

708. (No2) (HMR_1117No2)
   1.1431e-06 prot_P16152 [extracellular] + pmet_HMR_1117 [endoplasmic reticulum] => 12-oxo-20-carboxy-LTB4 [endoplasmic reticulum] + H+ [endoplasmic reticulum] + NADPH [endoplasmic reticulum]
   Genes: CBR1

709. (No3) (HMR_1117No3)
   1.1431e-06 prot_O75828 [extracellular] + pmet_HMR_1117 [endoplasmic reticulum] => 12-oxo-20-carboxy-LTB4 [endoplasmic reticulum] + H+ [endoplasmic reticulum] + NADPH [endoplasmic reticulum]
   Genes: CBR3

710. (arm) (arm_HMR_1131)
   20-OH-LTB4 + NAD+ => pmet_HMR_1131  (endoplasmic reticulum)
   Genes: ADHFE1 or ADH5

711. (No1) (HMR_1131No1)
   0.0064977 prot_Q8IWW8 [extracellular] + pmet_HMR_1131 [endoplasmic reticulum] => 20-oxo-LTB4 [endoplasmic reticulum] + H+ [endoplasmic reticulum] + NADH [endoplasmic reticulum]
   Genes: ADHFE1

712. (reversible) (arm) (arm_HMR_1131_REV)
   20-oxo-LTB4 + H+ + NADH => pmet_HMR_1131_REV  (endoplasmic reticulum)
   Genes: ADHFE1 or ADH5

713. (reversible) (No1) (HMR_1131_REVNo1)
   0.0064977 prot_Q8IWW8 [extracellular] + pmet_HMR_1131_REV [endoplasmic reticulum] => 20-OH-LTB4 [endoplasmic reticulum] + NAD+ [endoplasmic reticulum]
   Genes: ADHFE1

714. (reversible) (No2) (HMR_1131_REVNo2)
   5.4466e-07 prot_P11766 [extracellular] + pmet_HMR_1131_REV [endoplasmic reticulum] => 20-OH-LTB4 [endoplasmic reticulum] + NAD+ [endoplasmic reticulum]
   Genes: ADH5

715. (reversible) (arm) (arm_HMR_1134_REV)
   20-oxo-LTB4 + H2O + NAD+ => pmet_HMR_1134_REV  (endoplasmic reticulum)
   Genes: ALDH3A2 or ALDH2 or ALDH1B1 or ALDH9A1 or ALDH7A1

716. (reversible) (No1) (HMR_1134_REVNo1)
   7.9365e-05 prot_P51648 [extracellular] + pmet_HMR_1134_REV [endoplasmic reticulum] => 20-COOH-LTB4 [endoplasmic reticulum] + 2 H+ [endoplasmic reticulum] + NADH [endoplasmic reticulum]
   Genes: ALDH3A2